Transport in Segatella salivae F0493
Subsystem of 1395125.3 (emmamglass/ProbioticsAndWomensHealth), a genome-scale metabolic model of Segatella salivae F0493. It holds 49 reactions.
The model file names no subsystems; reactions are grouped by the subsystem or pathway that their identifiers have in BiGG, VMH, KEGG or MetaCyc, so a group may be only a fragment of its pathway.

1. Trans-Rxnavi-26458.Ce.Brachyexp.Deoxyadenosine_Deoxyadenosine
   Deoxyadenosine [extracellular] <=> Deoxyadenosine [cytosol]

2. Light_rxn_1
   2 NADPH [cytosol] + O2 [cytosol] + 14 H+ [cytosol] => 2 H2O [extracellular] + 12 H+ [extracellular] + 2 NADP [cytosol]

3. Cotransport of L-glutamate and H+
   2 L-Glutamate [extracellular] + 2 H+ [extracellular] <=> 2 L-Glutamate [cytosol] + 2 H+ [cytosol]

4. -
   L-Proline [extracellular] + L-Glutamate [extracellular] <=> L-Glutamate [cytosol] + L-Proline [cytosol]

5. Thiamine Transport Via Abc System, EC 7.6.2.p
   Thiamin [extracellular] + H2O [extracellular] + ATP [cytosol] => ADP [cytosol] + Phosphate [cytosol] + H+ [cytosol] + Thiamin [cytosol]

6. Cotransport of L-histidine and H+
   2 L-Histidine [extracellular] + 2 H+ [extracellular] <=> 2 H+ [cytosol] + 2 L-Histidine [cytosol]

7. Cotransport of L-leucine and H+
   2 L-Leucine [extracellular] + 2 H+ [extracellular] <=> 2 H+ [cytosol] + 2 L-Leucine [cytosol]

8. Trithionate Reductase
   Trithionate [extracellular] + Menaquinol 8 [extracellular] <=> Menaquinone 8 [cytosol] + Sulfite [cytosol] + H2S2O3 [cytosol]

9. sulfate transport exchange via proton symport
   Sulfite [extracellular] + H+ [extracellular] <=> H+ [cytosol] + Sulfite [cytosol]

10. Tetrathionate Reductase
   Tetrathionate [extracellular] + methymenaquinol 7 [extracellular] <=> 2 H2S2O3 [cytosol] + methylmenaquinone 7 [cytosol]

11. Sulfite Reductase (methylmenaquinone)
   3 methymenaquinol 7 [extracellular] + Sulfite [extracellular] <=> 3 methylmenaquinone 7 [cytosol] + 3 H2O [cytosol] + H2S [cytosol]

12. ATP phosphohydrolase (polar-amino-acid-importing), EC 3.6.3.21
   L-Tyrosine [extracellular] + H2O [extracellular] + ATP [cytosol] => ADP [cytosol] + Phosphate [cytosol] + H+ [cytosol] + L-Tyrosine [cytosol]

13. Nonpolar-Amino-Acid-Transporting Atpase, EC 3.6.3.22
   L-Valine [extracellular] + H2O [extracellular] + ATP [cytosol] => ADP [cytosol] + Phosphate [cytosol] + H+ [cytosol] + L-Valine [cytosol]

14. Nitrite Transport In Via Proton Symport, Reversible
   Nitrite [extracellular] + H+ [extracellular] <=> H+ [cytosol] + Nitrite [cytosol]

15. nitrite Reductase (Menaquinole-8, periplasm)
   H+ [extracellular] + Nitrite [extracellular] + 3 Menaquinol 8 [extracellular] => 2 H2O [cytosol] + NH3 [cytosol] + 3 Menaquinone 8 [cytosol]

16. Nonpolar-Amino-Acid-Transporting Atpase, EC 3.6.3.22
   L-Tryptophan [extracellular] + H2O [extracellular] + ATP [cytosol] => ADP [cytosol] + Phosphate [cytosol] + L-Tryptophan [cytosol] + H+ [cytosol]

17. Mg2+-Importing Atpase, EC 3.6.3.2, 7.2.2.m
   H2O [extracellular] + ATP [cytosol] + Mg [extracellular] => ADP [cytosol] + Phosphate [cytosol] + H+ [cytosol] + Mg [cytosol]

18. Rxnbwi-115367.Ce
   Co2+ [extracellular] + H2O [extracellular] + ATP [cytosol] <=> ADP [cytosol] + Phosphate [cytosol] + H+ [cytosol] + Co2+ [cytosol]

19. Cotransport of L-methionine and H+
   2 L-Methionine [extracellular] + 2 H+ [extracellular] <=> 2 L-Methionine [cytosol] + 2 H+ [cytosol]

20. Nicotinamide Transport
   Nicotinamide [extracellular] <=> Nicotinamide [cytosol]

21. Atp Phosphohydrolase (Polar-Amino-Acid-Importing), EC 3.6.3.21
   L-Threonine [extracellular] + H2O [extracellular] + ATP [cytosol] => ADP [cytosol] + Phosphate [cytosol] + H+ [cytosol] + L-Threonine [cytosol]

22. TRANS-RXN-227.cm
   Citrulline [extracellular] <=> Citrulline [cytosol]

23. Orotate transport via proton symport (2 H) (periplasm)
   Orotate [extracellular] + 2 H+ [extracellular] <=> 2 H+ [cytosol] + Orotate [cytosol]

24. Abc-Type Manganese Permease Complex, EC 3.6.3.35, 3.A.1.15.-, 7.2.2.c
   Mn2+ [extracellular] + H2O [extracellular] + ATP [cytosol] <=> Mn2+ [cytosol] + ADP [cytosol] + Phosphate [cytosol] + H+ [cytosol]

25. Chloride/Proton Antiport
   2 Cl- [extracellular] + H+ [extracellular] <=> H+ [cytosol] + 2 Cl- [cytosol]

26. 3-Oxalomalate transport via proton symport
   3-Oxalomalate [extracellular] + 3 H+ [extracellular] <=> 3-Oxalomalate [cytosol] + 3 H+ [cytosol]

27. Light_rxn_2
   3 ADP [cytosol] + 3 Phosphate [extracellular] + 14 H+ [extracellular] <=> 3 H2O [cytosol] + 3 ATP [cytosol] + 11 H+ [cytosol]

28. phosphate transport via ABC system (uptake, periplasm), EC 3.6.3.27, 3.A.1.7.-, 7.3.2.1
   H2O [extracellular] + ATP [cytosol] + Phosphate [extracellular] => ADP [cytosol] + 2 Phosphate [cytosol] + H+ [cytosol]

29. Folate Transport (Plasma Membrane)
   Folate [extracellular] <=> Folate [cytosol]

30. Biotin ABC transporter
   BIOT [extracellular] + H2O [extracellular] + ATP [cytosol] => ADP [cytosol] + Phosphate [cytosol] + H+ [cytosol] + BIOT [cytosol]

31. Oxaloacetate Decarboxylase (na pump)
   Oxaloacetate [extracellular] + H+ [extracellular] + 2 Na+ [extracellular] <=> CO2 [cytosol] + Pyruvate [cytosol] + 2 Na+ [cytosol]

32. Pantothenate sodium symporter (periplasm)
   PAN [extracellular] + Na+ [extracellular] <=> PAN [cytosol] + Na+ [cytosol]

33. Cotransport of L-phenylalanine and H+
   2 L-Phenylalanine [extracellular] + 2 H+ [extracellular] <=> 2 L-Phenylalanine [cytosol] + 2 H+ [cytosol]

34. calcium transport via ABC system, EC 3.6.3.-
   H2O [extracellular] + ATP [cytosol] + Ca2+ [extracellular] <=> ADP [cytosol] + Phosphate [cytosol] + Ca2+ [cytosol] + H+ [cytosol]

35. Monosaccharide-Transporting Atpase, EC 3.6.3.17
   Thyminose [extracellular] + H2O [extracellular] + ATP [cytosol] => ADP [cytosol] + Phosphate [cytosol] + H+ [cytosol] + Thyminose [cytosol]

36. deoxycytidine transport via diffusion (extracellular to periplasm)
   Deoxycytidine [extracellular] <=> Deoxycytidine [cytosol]

37. Pyridoxine active transporter
   H2O [cytosol] + ATP [cytosol] + Pyridoxol [extracellular] => ADP [cytosol] + Phosphate [cytosol] + H+ [cytosol] + Pyridoxol [cytosol]

38. Cotransport of L-cysteine and H+
   2 H+ [extracellular] + 2 L-Cysteine [extracellular] <=> 2 H+ [cytosol] + 2 L-Cysteine [cytosol]

39. Riboflavin permease
   Riboflavin [extracellular] <=> Riboflavin [cytosol]

40. Monosaccharide-Transporting Atpase, EC 3.6.3.17
   D-Ribose [extracellular] + H2O [extracellular] + ATP [cytosol] => ADP [cytosol] + Phosphate [cytosol] + H+ [cytosol] + D-Ribose [cytosol]

41. sodium independent glutamine/arginine exchange
   L-Arginine [extracellular] + L-Glutamine [extracellular] <=> L-Arginine [cytosol] + L-Glutamine [cytosol]

42. L-Lysine Transport Out Via Proton Antiport Reversible
   L-Lysine [extracellular] + H+ [extracellular] <=> L-Lysine [cytosol] + H+ [cytosol]

43. Asparagine/Na+ symporter
   L-Asparagine [extracellular] + Na+ [extracellular] <=> L-Asparagine [cytosol] + Na+ [cytosol]

44. Aspartate transport via proton symport (2 H) (periplasm)
   L-Aspartate [extracellular] + 2 H+ [extracellular] <=> L-Aspartate [cytosol] + 2 H+ [cytosol]

45. Cotransport of L-alanine and H+
   2 L-Alanine [extracellular] + 2 H+ [extracellular] <=> 2 L-Alanine [cytosol] + 2 H+ [cytosol]

46. Cotransport of L-serine and H+
   2 L-Serine [extracellular] + 2 H+ [extracellular] <=> 2 L-Serine [cytosol] + 2 H+ [cytosol]

47. Cotransport of L-glycine and H+
   2 Glycine [extracellular] + 2 H+ [extracellular] <=> 2 Glycine [cytosol] + 2 H+ [cytosol]

48. D-Glucose Transport Via Pep:Pyr Pts
   D-Glucose [extracellular] + Phosphoenolpyruvate [cytosol] => Pyruvate [cytosol] + D-glucose-6-phosphate [cytosol]

49. L-Isoleucine Transport In Via Sodium Symport
   L-Isoleucine [extracellular] + Na+ [extracellular] <=> L-Isoleucine [cytosol] + Na+ [cytosol]